One subsystem of phaeogem Thalassiosira pseudonana, a genome-scale metabolic model of Thalassiosira pseudonana: 4 reactions and 3 genes.

1. GTP 7,8-8,9-dihydrolase
   GTP + H2O => H+ + formate + 7,8-dihydroneopterin 3'-triphosphate  (cytosol)
   Genes: THAPSDRAFT_26931

2. Dihydroneopterin triphosphate pyrophosphatase
   7,8-dihydroneopterin 3'-triphosphate + H2O => diphosphate + H+ + 7,8-dihydroneopterin 3'-phosphate  (cytosol)
   Genes: THAPSDRAFT_262204

3. 2-Amino-4-hydroxy-6-(D-erythro-1,2,3-trihydroxypropyl)-7,8-
   D-erythro-7,8-dihydroneopterin => glycolaldehyde + 6-(hydroxymethyl)-7,8-dihydropterin  (cytosol)
   Genes: THAPSDRAFT_37471

4. ATP:2-amino-4-hydroxy-6-hydroxymethyl-7,8-dihydropteridine
   6-(hydroxymethyl)-7,8-dihydropterin + ATP => AMP + H+ + (7,8-dihydropterin-6-yl)methyl diphosphate  (cytosol)
   Genes: THAPSDRAFT_37471

Genes: THAPSDRAFT_26931, THAPSDRAFT_37471, THAPSDRAFT_262204

Subsystem: 6-hydroxymethyl-dihydropterin diphosphate biosynthesis I